One subsystem of C_difficile_630 (cumbof/muODE), a genome-scale metabolic model of an organism or community that the file does not name: 11 reactions and 7 genes.

1. 4-Hydroxybenzaldehyde:NADP+ oxidoreductase, EC 1.2.1.96
   H2O + NADP + p-Hydroxybenzaldehyde <-> 2 H+ + NADPH + 4-Hydroxybenzoate  (cytosol)
   Genes: NC_009089_1_2292 or NC_009089_1_594

2. benzaldehyde:NADP+ oxidoreductase, EC 1.2.1.7
   H2O + NADP + Benzaldehyde <-> 2 H+ + NADPH + Benzoate  (cytosol)
   Genes: NC_009089_1_2292

3. Phenylethylalcohol:NAD+ oxidoreductase, EC 1.1.1.1
   NAD + 2-phenylethanol <-> H+ + NADH + alpha-Tolualdehyde  (cytosol)
   Genes: NC_009089_1_1974 or NC_009089_1_3079 or NC_009089_1_3119 or NC_009089_1_347

4. (R)-2-Methylmalate hydro-lyase, EC 4.2.1.35
   D-Citramalate <-> H2O + Citraconate  (cytosol)
   Genes: NC_009089_1_1016

5. 4-Hydroxyphenylethanol:NAD+ oxidoreductase, EC 1.1.1.1
   NAD + Tyrosol <-> H+ + NADH + 4-Hydroxyphenylacetaldehyde  (cytosol)
   Genes: NC_009089_1_1974 or NC_009089_1_3079 or NC_009089_1_3119 or NC_009089_1_347

6. p-Methylbenzaldehyde:NADP+ oxidoreductase, EC 1.2.1.28
   H2O + NADP + p-Tolualdehyde <-> 2 H+ + NADPH + Toluate  (cytosol)
   Genes: NC_009089_1_2292

7. Benzaldehyde dehydrogenase, EC 1.2.1.7
   H2O + NAD + p-Tolualdehyde <-> 2 H+ + NADH + Toluate  (cytosol)
   Genes: NC_009089_1_2292

8. rxn03934, EC 1.2.1.28
   H2O + NADP + o-Tolualdehyde <-> 2 H+ + NADPH + o-Toluate  (cytosol)
   Genes: NC_009089_1_2292

9. rxn03935, EC 1.2.1.28
   H2O + NADP + m-Tolualdehyde <-> 2 H+ + NADPH + m-toluate  (cytosol)
   Genes: NC_009089_1_2292

10. Benzaldehyde dehydrogenase, EC 1.2.1.7
   H2O + NAD + m-Tolualdehyde <-> 2 H+ + NADH + m-toluate  (cytosol)
   Genes: NC_009089_1_2292

11. 3-hydroxybenzaldehyde:NADP+ oxidoreductase, EC 1.2.1.7
   H2O + NADP + 3-Hydroxybenzaldehyde <-> 2 H+ + NADPH + 3-Hydroxybenzoate  (cytosol)
   Genes: NC_009089_1_2292

Subsystem: 2,5-xylenol and 3,5-xylenol degradation